One subsystem of AGORA2 Escherichia coli O83 H1 str NRG 857C, a genome-scale metabolic model of Escherichia coli O83 H1 str NRG 857C, version 2.01: 34 reactions and 31 genes.

- 5-Deoxyadenosine + H2O → 5-deoxyribose + Adenine in the cytosol. 5-deoxyadenosine nuclosidase, no gene assigned.
- trans-Aconitate + S-Adenosyl-L-methionine → E-3-carboxy-2-pentenedioate 6-methyl ester + S-Adenosyl-L-homocysteine in the cytosol. Trans-aconitate methyltransferase (EC 2.1.1.144), encoded by NRG857_07500.
- N(2)-acetyl-L-ornithine + 2-Oxoglutarate ⇌ 2-acetamido-5-oxopentanoate + L-glutamate in the cytosol. acetylornithine transaminase (EC 2.6.1.11), encoded by 685038.3.4035_7.peg.
- ATP + L-glutamate → ADP + L-Glutamate 5-phosphate in the cytosol. glutamate 5-kinase (EC 2.7.2.11), encoded by 685038.3.262.peg.
- L-Glutamate 5-phosphate + H+ + NADPH ⇌ L-Glutamate 5-semialdehyde + NADP+ + phosphate in the cytosol. Glutamate-5-semialdehyde dehydrogenase, reversible (EC 1.2.1.41), encoded by 685038.3.263.peg.
- N(2)-acetyl-L-ornithine + L-glutamate ⇌ N-acetyl-L-glutamate(2-) + Ornithine in the cytosol. ornithine transacetylase (EC 2.3.1.35), encoded by 685038.3.4034_17.peg.
- N-acetyl-L-glutamate(2-) + ATP → N-acetyl-L-gamma-glutamyl phosphate(3-) + ADP in the cytosol. acetylglutamate kinase (EC 2.7.2.8), encoded by NRG857_19780.
- S-Adenosyl-L-methionine + H+ → S-Adenosylmethioninamine + CO2 in the cytosol. Adenosylmethionine Decarboxylase (EC 4.1.1.50), encoded by NRG857_00625.
- Allophanate + H2O + 3 H+ → 2 CO2 + 2 Ammonium in the cytosol. allophanate hydrolase (EC 3.5.1.54), encoded by NRG857_03180 and NRG857_03175.
- 4-Guanidinobutanamide + H2O → 4-Guanidinobutanoate + Ammonium in the cytosol. amidase (EC 3.5.1.4), encoded by NRG857_01210.
- H2O + 2-Phenylacetamide → Ammonium + phenylacetate in the cytosol. amidase (EC 3.5.1.4), encoded by NRG857_01210.
- Acetamide + H2O → Acetate + Ammonium in the cytosol. amidase (EC 3.5.1.4), encoded by NRG857_01210.
- Acrylamide + H2O → acrylate + Ammonium in the cytosol. amidase (EC 3.5.1.4), encoded by NRG857_01210.
- L-arginine + H2O → L-citrulline + Ammonium in the cytosol. Arginine deiminase (EC 3.5.3.6), encoded by NRG857_21625.
- L-arginine + H+ → agmatinium(2+) + CO2 in the cytosol. arginine decarboxylase (EC 4.1.1.19), encoded by NRG857_20650 or NRG857_14440.
- agmatinium(2+) + H2O → Putrescine + Urea in the cytosol. agmatinase (EC 3.5.3.11), encoded by NRG857_14430.
- 2-Oxoglutarate + Putrescine → 4-Aminobutanal + L-glutamate in the cytosol. Putrescine Transaminase (EC 2.6.1.29), encoded by NRG857_15300.
- L-arginine + Succinyl-CoA → CoA + H+ + N2-Succinyl-L-arginine in the cytosol. Arginine succinyltransferase (EC 2.3.1.109), encoded by NRG857_08755.
- 2 H2O + 2 H+ + N2-Succinyl-L-arginine → CO2 + 2 Ammonium + N2-Succinyl-L-ornithine in the cytosol. Succinylarginine dihydrolase (EC 2.6.1.69), encoded by NRG857_08740.
- 2-Oxoglutarate + N2-Succinyl-L-ornithine → L-glutamate + N2-Succinyl-L-glutamate 5-semialdehyde in the cytosol. Succinylornithine transaminase (EC 2.6.1.81), encoded by NRG857_08760.
- H2O + NAD+ + N2-Succinyl-L-glutamate 5-semialdehyde → 2 H+ + NADH + N2-Succinyl-L-glutamate in the cytosol. Succinylglutamic semialdehyde dehydrogenase (EC 1.2.1.71), encoded by NRG857_08750.
- H2O + N2-Succinyl-L-glutamate → L-glutamate + Succinate in the cytosol. Succinylglutamate desuccinylase (EC 3.5.1.96), encoded by NRG857_08735.
- ATP + CO2 + Ammonium ⇌ ADP + Carbamoyl phosphate + 2 H+ in the cytosol. Carbamate kinase (EC 2.7.2.2), encoded by NRG857_19070 or NRG857_02465 or NRG857_01585 or NRG857_21620.
- 2-Oxoglutarate + erythro-4-hydroxy-L-glutamate(1-) → 4-hydroxy-2-oxoglutarate(2-) + L-glutamate in the cytosol. L-Erythro-4-Hydroxyglutamate:2-Oxoglutarate Aminotransferase (EC 2.6.1.1), encoded by NRG857_04235.
- 4-hydroxy-2-oxoglutarate(2-) ⇌ glyoxylate + Pyruvate in the cytosol. 2-dehydro-3-deoxy-phosphogluconate aldolase (EC 4.1.2.14), encoded by NRG857_09270 and NRG857_09270.
- 5-Methylthioadenosine + H2O → 5-Methylthio-D-ribose + Adenine in the cytosol. methylthioadenosine nucleosidase (EC 3.2.2.16), encoded by NRG857_00825 and NRG857_00825.
- NADP+ + L-proline ⇌ 1-Pyrroline-5-carboxylate + 2 H+ + NADPH in the cytosol. L-ProlineNADP+ 5-oxidoreductase (EC 1.5.1.2), encoded by NRG857_01800.
- NAD+ + L-proline → 1-Pyrroline-5-carboxylate + 2 H+ + NADH in the cytosol. L-ProlineNAD+ 5-Oxidoreductase (EC 1.5.1.2, 1.5.99.8), encoded by NRG857_01800.
- FAD + L-proline → 1-Pyrroline-5-carboxylate + FADH2 + H+ in the cytosol. Proline Dehydrogenase (EC 1.5.-.-, 1.5.99.8), encoded by NRG857_04915.
- trans-4-hydroxy-L-proline + FAD ⇌ L-1-Pyrroline-3-hydroxy-5-carboxylate + FADH2 + H+ in the cytosol. Proline dehydrogenase (trans-4-Hydroxy-L-proline) (EC 1.5.99.8), encoded by NRG857_04915.
- Glutathionylspermidine + H2O → Reduced glutathione + Spermidine in the cytosol. Glutathionylspermidine amidase (EC 3.5.1.78), encoded by NRG857_14830.
- ATP + Reduced glutathione + Spermidine → ADP + Glutathionylspermidine + H+ + phosphate in the cytosol. Glutathionylspermidine synthetase (EC 6.3.1.8), encoded by NRG857_14830.
- Acetyl-CoA + Spermidine → N(1)-acetylspermidinium(2+) + CoA + H+ in the cytosol. Spermidine acetyltransferase (EC 2.3.1.57), encoded by NRG857_07930.
- Acetyl-CoA + Spermidine → CoA + H+ + N(8)-acetylspermidinium(2+) in the cytosol. Spermidine acetyltransferase (N8) (EC 2.3.1.57, 2.6.1.29), encoded by NRG857_07930.

Subsystem: Arginine and proline metabolism